One subsystem of 211880.31 (emmamglass/PATHGENN), a genome-scale metabolic model of Leptospira interrogans serovar Canicola: 8 reactions and 9 genes.
The model file names no subsystems; reactions are grouped by the subsystem or pathway that their identifiers have in BiGG, VMH, KEGG or MetaCyc, so a group may be only a fragment of its pathway.
The model names genes by KEGG entries, such as lis:LIL_10818. These are probably homologs, not this organism's own genes.

1. Hydroxyethylthiazole Kinase, EC 2.7.1.50
   4-Methyl-5--2-hydroxyethyl-thiazole + ATP <-> 4-Methyl-5--2-phosphoethyl-thiazole + ADP + H+  (cytosol)
   Genes: lis:LIL_10818

2. Tmp-Ppase, EC 2.5.1.3
   4-Amino-2-methyl-5-diphosphomethylpyrimidine + H+ + 4-Methyl-5--2-phosphoethyl-thiazole <-> PPi + Thiamine phosphate  (cytosol)
   Genes: lil:LA_1991

3. Rxnqt-4191.D, EC 3.1.3.-, 3.1.3.100, 3.1.3.2
   Thiamine phosphate + H2O -> Thiamin + Phosphate + H+  (cytosol)
   Genes: lis:LIL_13290 or lic:LIC_10121 or psuu:Psuf_007680 or llm:llmg_1854

4. Thiamin Diphosphate Phosphohydrolase, EC 3.6.1.15
   H2O + TPP <-> Phosphate + H+ + Thiamine phosphate  (cytosol)
   Genes: lis:LIL_13290 or lic:LIC_10121 or psuu:Psuf_007680

5. ATP:thiamin-phosphate phosphotransferase, EC 2.7.4.16
   ATP + Thiamine phosphate -> ADP + TPP  (cytosol)
   Genes: lil:LA_3412

6. 1-Deoxy-D-Xylulose-5-Phosphate Synthase, EC 2.2.1.7
   Pyruvate + H+ + Glyceraldehyde3-phosphate -> CO2 + 1-deoxy-D-xylulose5-phosphate  (cytosol)
   Genes: lil:LA_3285

7. Hydroxymethylpyrimidine Kinase (Phosphorylating), EC 2.7.1.49
   Toxopyrimidine + ATP <-> ADP + H+ + 4-Amino-5-phosphomethyl-2-methylpyrimidine  (cytosol)
   Genes: lil:LA_0130

8. Hydroxymethylpyrimidine Phosphokinase, EC 2.7.4.7
   4-Amino-5-phosphomethyl-2-methylpyrimidine + ATP <-> ADP + 4-Amino-2-methyl-5-diphosphomethylpyrimidine  (cytosol)
   Genes: lil:LA_0130

Genes: lis:LIL_10818, lil:LA_3285, lis:LIL_13290, lic:LIC_10121, psuu:Psuf_007680, llm:llmg_1854, lil:LA_3412, lil:LA_1991, lil:LA_0130

Subsystem: Thiamine metabolism